Pathway: Sulfur cycle - Serratia entomophila
KEGG pathway senp01320
Organism: Serratia entomophila (Prokaryotes > Bacteria > Enterobacteria > Serratia)
Derived from the reference map by orthology, which does not show that the pathway is active here.
Only part of this genome's gene assignments is listed here.
Class: Pathway map

## Assimilatory sulfate reduction, sulfate => H2S (module M00176, complete in this genome)
(1) Sulfate => Adenylyl sulfate. ATP + Sulfate <=> Diphosphate + Adenylyl sulfate (R00529, EC 2.7.7.4). Catalysed by sulfate adenylyltransferase subunit 1: cysN (KHA73_03635); sulfate adenylyltransferase subunit 2: cysD (KHA73_03630).
(2) Adenylyl sulfate => 3'-Phosphoadenylyl sulfate. ATP + Adenylyl sulfate <=> ADP + 3'-Phosphoadenylyl sulfate (R00509, EC 2.7.1.25). Catalysed by adenylylsulfate kinase: cysC (KHA73_03640).
(3) 3'-Phosphoadenylyl sulfate => Sulfite. Thioredoxin + 3'-Phosphoadenylyl sulfate <=> Thioredoxin disulfide + Sulfite + Adenosine 3',5'-bisphosphate (R02021, EC 1.8.4.8). Catalysed by phosphoadenosine phosphosulfate reductase: KHA73_03600.
(4) Sulfite => Hydrogen sulfide. Hydrogen sulfide + 3 NADP+ + 3 H2O <=> Sulfite + 3 NADPH + 3 H+ (R00858, EC 1.8.1.2). Catalysed by sulfite reductase (NADPH) flavoprotein alpha-component: cysJ (KHA73_03590); sulfite reductase (NADPH) hemoprotein beta-component: cysI (KHA73_03595).

## Further reactions
Hydrogen sulfide => L-Cysteine. O-Acetyl-L-serine + Hydrogen sulfide <=> L-Cysteine + Acetate (R00897, EC 2.5.1.47). Catalysed by cysteine synthase: KHA73_05290, cysK (KHA73_17415).

## Modules complete in this genome
Cysteine biosynthesis, serine => cysteine (M00021)
Assimilatory sulfate reduction, sulfate => H2S (M00176)
